One subsystem of 40091.23 (emmamglass/PATHGENN), a genome-scale metabolic model of Helcococcus kunzii: 7 reactions and 10 genes.
The model file names no subsystems; reactions are grouped by the subsystem or pathway that their identifiers have in BiGG, VMH, KEGG or MetaCyc, so a group may be only a fragment of its pathway.
The model names genes by KEGG entries, such as bpsa:BBU_1201. These are probably homologs, not this organism's own genes.

1. CobT, EC 2.4.2.21
   Nicotinate ribonucleotide + Dimethylbenzimidazole <=> Niacin + alpha-Ribazole 5'-phosphate + H+  (cytosol)
   Genes: bpsa:BBU_1201

2. S-Adenosyl-L-Methionine:Cobalt-Precorrin-5B (C1)-Methyltransferase, EC 2.1.1.195
   Cobalt-precorrin 5B + S-Adenosyl-L-methionine <=> Cobalt-precorrin 6 + S-Adenosyl-homocysteine + H+  (cytosol)
   Genes: pth:PTH_0951 or fpa:FPR_29210 or fpr:FP2_02770 or fpra:CG447_11805

3. S-Adenosyl-L-methionine:precorrin-3B C17-methyltransferase, EC 2.1.1.131
   Precorrin 3B + S-Adenosyl-L-methionine <=> Precorrin 4 + S-Adenosyl-homocysteine + 2 H+  (cytosol)
   Genes: fnf:BSQ88_01190

4. precorrin-3B C17-methyltransferase, EC 2.1.1.131
   Cobalt-precorrin 3 + S-Adenosyl-L-methionine <=> Cobalt-precorrin 4 + S-Adenosyl-homocysteine + H+  (cytosol)
   Genes: fnf:BSQ88_01190

5. Magnesium-protoporphyrin IX chelatase, EC 6.6.1.1
   Mg + Protoporphyrin + H2O + ATP <=> Mg-protoporphyrin IX + ADP + Phosphate + 3 H+  (cytosol)
   Genes: metz:METMT2_0471

6. Coproporphyrinogen-Iii:S-Adenosyl-L-Methionine Oxidoreductase(Decarboxylating), EC 1.3.98.3, 1.3.99.22
   CoproporphyrinogenIII + 2 S-Adenosyl-L-methionine <=> 2 L-Methionine + ProtoporphyrinogenIX + 2 5'-Deoxyadenosine + 2 CO2  (cytosol)
   Genes: cazo:G3A45_02800 or cad:Curi_c18310

7. Anaerobic Cobalt Chelatase, EC 4.99.1.3
   Co2+ + Sirohydrochlorin <=> Cobalt-precorrin 2 + 2 H+  (cytosol)
   Genes: kal:KALB_1452

Subsystem: Porphyrin and chlorophyll metabolism